One subsystem of Veillonella_4 (cgj-tang/MAMBO_MCMC_run), a genome-scale metabolic model of an organism or community that the file does not name: 14 reactions and 13 genes.
The model file names no subsystems; reactions are grouped by the subsystem or pathway that their identifiers have in BiGG, VMH, KEGG or MetaCyc, so a group may be only a fragment of its pathway.

reaction | equation | compartment | EC | gene rule | PMID
L-Arginine carboxy-lyase | L-Arginine + H+ -> CO2 + Agmatine | cytosol_0 | 4.1.1.19 | kb|g.1737.peg.1201 | -
L-Proline:NAD+ 5-oxidoreductase | NAD + L-Proline <-> NADH + H+ + 1-Pyrroline-5-carboxylate | cytosol_0 | 1.5.1.2 | kb|g.1737.peg.66 | -
L-Proline:NADP+ 5-oxidoreductase | NADP + L-Proline <-> NADPH + H+ + 1-Pyrroline-5-carboxylate | cytosol_0 | 1.5.1.2 | kb|g.1737.peg.66 | -
N2-Acetyl-L-ornithine:2-oxoglutarate aminotransferase | 2-Oxoglutarate + N-Acetylornithine <-> L-Glutamate + 2-Acetamido-5-oxopentanoate | cytosol_0 | 2.6.1.11 | kb|g.1737.peg.106 | -
ATP:L-glutamate 5-phosphotransferase | ATP + L-Glutamate + H+ <-> ADP + L-Glutamyl 5-phosphate | cytosol_0 | 2.7.2.11 | kb|g.1737.peg.1613 | -
L-Glutamate-5-semialdehyde:NADP+ 5-oxidoreductase (phosphorylationg) | NADPH + L-Glutamyl 5-phosphate -> NADP + Phosphate + L-Glutamate5-semialdehyde | cytosol_0 | 1.2.1.41 | kb|g.1737.peg.1679 | -
L-glutamate 5-semialdehyde dehydratase (spontaneous) | L-Glutamate5-semialdehyde -> H2O + H+ + 1-Pyrroline-5-carboxylate | cytosol_0 | - | unknown gene | -
4-Guanidinobutanamide amidohydrolase | H2O + 4-Guanidinobutanamide -> NH3 + 4-Guanidinobutanoate | cytosol_0 | 3.5.1.4 | kb|g.1737.peg.1399 | -
Urea-1-carboxylate amidohydrolase | H2O + 3 H+ + Allophanate -> 2 CO2 + 2 NH3 | cytosol_0 | 3.5.1.54 | (kb|g.1737.peg.1416) and (kb|g.1737.peg.1472) | -
N2-Acetyl-L-ornithine amidohydrolase | H2O + N-Acetylornithine <-> Acetate + Ornithine | cytosol_0 | 3.5.1.14, 3.5.1.16 | kb|g.1737.peg.381 | -
L-Ornithine carboxy-lyase | Ornithine + H+ -> CO2 + Putrescine | cytosol_0 | 4.1.1.17 | kb|g.1737.peg.1201 | -
Carbamoyl-phosphate:L-ornithine carbamoyltransferase | Ornithine + Carbamoylphosphate -> Phosphate + 2 H+ + Citrulline | cytosol_0 | 2.1.3.3 | (kb|g.1737.peg.462) or (kb|g.1737.peg.191) | -
ATP:N-acetyl-L-glutamate 5-phosphotransferase | ATP + H+ + N-Acetyl-L-glutamate <-> ADP + n-acetylglutamyl-phosphate | cytosol_0 | 2.7.2.8 | kb|g.1737.peg.252 | -
N-Acetyl-L-glutamate-5-semialdehyde:NADP+ 5-oxidoreductase | NADPH + n-acetylglutamyl-phosphate -> NADP + Phosphate + 2-Acetamido-5-oxopentanoate | cytosol_0 | 1.2.1.38 | kb|g.1737.peg.874 | -

Subsystem: Arginine and proline metabolism